Methanosarcina_acetivorans_C2A (FreilichLab/Supplementary_methanogenesis): Lysine biosynthesis
Organism: Methanosarcina acetivorans C2A
7 reactions and 5 genes.
The model file names no subsystems; reactions are grouped by the subsystem or pathway that their identifiers have in BiGG, VMH, KEGG or MetaCyc, so a group may be only a fragment of its pathway.

1. Reaction Added from: gene association: original name:L-aspartate-4-semialdehyde hydro-lyase [adding pyruvate and cyclizing; (2S,4S)-4-hydroxy-2,3,4,5-tetrahydrodipicolinate-forming] added from:Richards2016 - Genome-scale metabolic reconstruction of Methanococcus maripaludis (iMR539), EC 4.3.3.7
   L-Aspartate4-semialdehyde + Pyruvate ⇌ H2O + (2S,4S)-4-Hydroxy-2,3,4,5-tetrahydrodipicolinate + H+  (cytosol)

2. 2,3,4,5-Tetrahydrodipicolinate:NADP+ oxidoreductase, EC 1.3.1.26
   Dihydrodipicolinate + H+ + NADPH → tetrahydrodipicolinate + NADP  (cytosol)
   Genes: MMP0923

3. Acetyl-CoA:L-2,3,4,5-tetrahydrodipicolinate N2-acetyltransferase, EC 2.3.1.89
   H2O + tetrahydrodipicolinate + Acetyl-CoA → CoA + L-2-Acetamido-6-oxopimelate  (cytosol)
   Genes: MMP0350

4. Acetyl-L,L-diaminopimelate aminotransferase, EC 2.6.1.-
   L-Glutamate + L-2-Acetamido-6-oxopimelate → 2-Oxoglutarate + N-acetyl-LL-2,6-diaminopimelate  (cytosol)
   Genes: MMP1072

5. N6-Acetyl-LL-2,6-diaminoheptanedioate amidohydrolase, EC 3.5.1.47
   H2O + N-acetyl-LL-2,6-diaminopimelate → Acetate + LL-2,6-Diaminopimelate  (cytosol)

6. LL-2,6-Diaminoheptanedioate 2-epimerase, EC 5.1.1.7
   LL-2,6-Diaminopimelate ⇌ meso-2,6-Diaminopimelate  (cytosol)
   Genes: MMP0917

7. meso-2,6-Diaminoheptanedioate carboxy-lyase, EC 4.1.1.20
   H+ + meso-2,6-Diaminopimelate → CO2 + L-Lysine  (cytosol)
   Genes: MMP1200